Alanine, aspartate and glutamate metabolism in Prevotella veroralis
Subsystem of 28137.14 (emmamglass/Bacterial_Pathogens_GENRE_Database), a genome-scale metabolic model of Prevotella veroralis. It holds 9 reactions and 15 genes.
The model file names no subsystems; reactions are grouped by the subsystem or pathway that their identifiers have in BiGG, VMH, KEGG or MetaCyc, so a group may be only a fragment of its pathway.
Gene identifiers with a prefix, such as pdn:HMPREF9137_2433, appear to be sequence matches in KEGG and can belong to other species.

1. ASNN (rxn30618_c), EC 3.5.1.1, 3.5.1.38
   L-Asparagine + H2O -> NH3 + L-Aspartate  (cytosol)
   Genes: pdn:HMPREF9137_2433

2. 2-oxoglutarate-glutamate aminotransferase (rxn30355_c), EC 2.6.1.1
   2-Oxoglutarate + L-Aspartate <-> L-Glutamate + Oxaloacetate  (cytosol)
   Genes: pfus:ADJ77_04310 or pmz:HMPREF0659_A6793

3. Glucosamine--Fructose-6-Phosphate Aminotransferase (Isomerizing) (rxn32371_c), EC 2.6.1.16
   L-Glutamine + D-fructose-6-phosphate <-> L-Glutamate + D-Glucosamine phosphate  (cytosol)
   Genes: pdn:HMPREF9137_1359

4. Glutamate-Ammonia Ligase (rxn19836_c), EC 6.3.1.2
   ATP + NH3 + L-Glutamate -> ADP + Phosphate + L-Glutamine + H+  (cytosol)
   Genes: pdn:HMPREF9137_0797 or pdn:HMPREF9137_1467

5. GLUN (rxn30680_c), EC 3.5.1.2, 3.5.1.38, 6.3.5.4
   H2O + L-Glutamine -> NH3 + L-Glutamate  (cytosol)
   Genes: haxi:HAALTHF_04080n or cmp:Cha6605_1874 or pmz:HMPREF0659_A5880 or pdn:HMPREF9137_1362

6. GOGAT (rxn27889_c), EC 1.4.1.13
   NADP + 2 L-Glutamate <-> NADPH + 2-Oxoglutarate + L-Glutamine + H+  (cytosol)
   Genes: pdn:HMPREF9137_0111

7. Glutamate Dehydrogenase 2 (rxn27887_c), EC 1.4.1.3, 1.4.1.4
   H2O + NADP + L-Glutamate <-> NADPH + NH3 + 2-Oxoglutarate + H+  (cytosol)
   Genes: pdn:HMPREF9137_0111 or mbj:KQ51_01037 or pfus:ADJ77_04640

8. L-Aspartate ammonia-lyase (rxn00347_c), EC 3.5.1.38, 4.3.1.1
   L-Aspartate <-> NH3 + Fumarate  (cytosol)
   Genes: pdn:HMPREF9137_0739

9. 2-(Nomega-L-arginino)succinate arginine-lyase (fumarate-forming) (rxn27716_c), EC 4.3.2.1
   L-Argininosuccinate <-> L-Arginine + Fumarate  (cytosol)
   Genes: tpz:Tph_c25420

Genes: haxi:HAALTHF_04080n, cmp:Cha6605_1874, pmz:HMPREF0659_A5880, pdn:HMPREF9137_1362, pdn:HMPREF9137_2433, pfus:ADJ77_04310, pmz:HMPREF0659_A6793, tpz:Tph_c25420, pdn:HMPREF9137_1359, pdn:HMPREF9137_0797, pdn:HMPREF9137_1467, pdn:HMPREF9137_0111, mbj:KQ51_01037, pfus:ADJ77_04640, pdn:HMPREF9137_0739